One subsystem of EMBL GEMs Mycobacterium rhodesiae JS60, a genome-scale metabolic model of Mycobacterium rhodesiae JS60: 11 reactions and 12 genes.
The model file names no subsystems; reactions are grouped by the subsystem or pathway that their identifiers have in BiGG, VMH, KEGG or MetaCyc, so a group may be only a fragment of its pathway.

reaction | equation | compartment | EC | gene rule | PMID
Sedoheptulose 1,7-bisphosphate D-glyceraldehyde-3-phosphate-lyase | Sedoheptulose 1,7-bisphosphate <=> Dihydroxyacetone phosphate + D-Erythrose 4-phosphate | cytosol | 4.1.2.13 | WP_005140174.1 | -
Transaldolase | Glyceraldehyde 3-phosphate + Sedoheptulose 7-phosphate <=> D-Erythrose 4-phosphate + D-Fructose 6-phosphate | cytosol | 2.2.1.2 | WP_005146311.1 | -
Transketolase | D-Erythrose 4-phosphate + D-Xylulose 5-phosphate <=> D-Fructose 6-phosphate + Glyceraldehyde 3-phosphate | cytosol | 2.2.1.1 | WP_005146313.1 | -
Transketolase | Alpha-D-Ribose 5-phosphate + D-Xylulose 5-phosphate <=> Glyceraldehyde 3-phosphate + Sedoheptulose 7-phosphate | cytosol | 2.2.1.1 | WP_005146313.1 | -
Glucose 6-phosphate dehydrogenase | D-Glucose 6-phosphate + Nicotinamide adenine dinucleotide phosphate <=> 6-phospho-D-glucono-1,5-lactone + H+ + Nicotinamide adenine dinucleotide phosphate - reduced | cytosol | 1.1.1.49 | WP_005146309.1 or WP_036423253.1 or WP_036425422.1 | -
6-phosphogluconolactonase | 6-phospho-D-glucono-1,5-lactone + H2O => 6-Phospho-D-gluconate + H+ | cytosol | 3.1.1.31 | WP_005146303.1 | -
Phosphogluconate dehydrogenase | 6-Phospho-D-gluconate + Nicotinamide adenine dinucleotide phosphate => CO2 + Nicotinamide adenine dinucleotide phosphate - reduced + D-Ribulose 5-phosphate | cytosol | 1.1.1.44 | WP_005142273.1 or WP_005144423.1 or WP_005149159.1 | -
Ribulose 5-phosphate 3-epimerase | D-Ribulose 5-phosphate <=> D-Xylulose 5-phosphate | cytosol | 5.1.3.1 | WP_036423827.1 | -
Ribose-5-phosphate isomerase | Alpha-D-Ribose 5-phosphate <=> D-Ribulose 5-phosphate | cytosol | 5.3.1.6 | WP_005145218.1 | -
Glucose 6 phosphate isomerase | D-Glucose 6-phosphate <=> Beta D glucose 6 phosphate | cytosol | 5.3.1.9 | - | -
Beta-D-Glucose-6-phosphate NADP+ 1-oxoreductase | Nicotinamide adenine dinucleotide phosphate + Beta D glucose 6 phosphate => 6-phospho-D-glucono-1,5-lactone + H+ + Nicotinamide adenine dinucleotide phosphate - reduced | cytosol | 1.1.1.49 | WP_036425422.1 | -

Subsystem: Pentose phosphate pathway